# Metabolic pathways - Pantoea stewartii subsp. stewartii (part 9 of 9)
KEGG pathway pstw01100
Organism: Pantoea stewartii subsp. stewartii (Prokaryotes > Bacteria > Enterobacteria > Pantoea)
Genes are placed on KEGG's reference pathway by orthology. The organism may not use every step.

## Further reactions
2-Keto-D-gluconic acid <=> D-Gluconic acid. D-Gluconic acid + FAD <=> 2-Keto-D-gluconic acid + FADH2 (R01741, EC 1.1.99.3). Catalysed by gluconate 2-dehydrogenase alpha chain: DSJ_03265; gluconate 2-dehydrogenase gamma chain: DSJ_03260; gluconate 2-dehydrogenase (acceptor) , cytochrome c subunit: DSJ_03270.
O-Acetyl-L-homoserine <=> L-Homoserine. Acetyl-CoA + L-Homoserine <=> CoA + O-Acetyl-L-homoserine (R01776, EC 2.3.1.31). Catalysed by homoserine O-succinyltransferase/O-acetyltransferase: DSJ_02940.
Quinate <=> 3-Dehydroquinate. Quinate + PQQ <=> PQQH2 + 3-Dehydroquinate (R01873, EC 1.1.5.8). Catalysed by quinate dehydrogenase (quinone): DSJ_07565.
D-Glucosamine <=> D-Glucosamine 6-phosphate. ATP + D-Glucosamine <=> ADP + D-Glucosamine 6-phosphate (R01961, EC 2.7.1.8). Catalysed by glucosamine kinase: DSJ_03620.
O-Acetyl-L-homoserine <=> L-Homocysteine. O-Acetyl-L-homoserine + Thiosulfate + Thioredoxin + H+ <=> L-Homocysteine + Sulfite + Thioredoxin disulfide + Acetate (R02026). Catalysed by cystathionine gamma-synthase: DSJ_02730.
Imidazole-4-acetaldehyde <=> Imidazole-4-acetate. Imidazole-4-acetaldehyde + NAD+ + H2O <=> Imidazole-4-acetate + NADH + H+ (R04065, EC 1.2.1.3). Catalysed by aldehyde dehydrogenase (NAD+): DSJ_11560.
Mannitol <=> D-Mannitol 1-phosphate. D-Mannitol 1-phosphate + H2O <=> Mannitol + Orthophosphate (R02167, EC 3.1.3.22). Catalysed by mannitol-1-/sugar-/sorbitol-6-phosphatase: DSJ_17095.
D-Mannitol 1-phosphate <=> D-Fructose 6-phosphate. D-Mannitol 1-phosphate + NAD+ <=> D-Fructose 6-phosphate + NADH + H+ (R00758, EC 1.1.1.17). Catalysed by mannitol-1-phosphate 5-dehydrogenase: DSJ_22390.
(S)-Lactaldehyde <=> Methylglyoxal. (S)-Lactaldehyde + NAD+ <=> Methylglyoxal + NADH + H+ (R10715, EC 1.1.1.6). Catalysed by glycerol dehydrogenase: DSJ_15335, gldA.
Arachidonate <=> Phosphatidylcholine. Phosphatidylcholine + H2O <=> 1-Acyl-sn-glycero-3-phosphocholine + Arachidonate (R01317, EC 3.1.1.4). Catalysed by phospholipase A1/A2: DSJ_22020.
Nicotinamide-beta-riboside <=> Nicotinamide. Nicotinamide-beta-riboside + Orthophosphate <=> Nicotinamide + alpha-D-Ribose 1-phosphate (R02294, EC 2.4.2.1). Catalysed by purine-nucleoside phosphorylase: DSJ_20805.
Nicotinamide-beta-riboside <=> Nicotinamide D-ribonucleotide. Nicotinamide D-ribonucleotide + H2O <=> Nicotinamide-beta-riboside + Orthophosphate (R02323, EC 3.1.3.5). Catalysed by 5'-nucleotidase: DSJ_08155; 5'/3'-nucleotidase: DSJ_05295; 5'-nucleotidase / UDP-sugar diphosphatase: ushA.
Nicotinamide D-ribonucleotide <=> NAD+. NAD+ + H2O <=> AMP + Nicotinamide D-ribonucleotide (R00103, EC 3.6.1.22, 3.6.1.9). Catalysed by NAD+ diphosphatase: nudC; nucleoside triphosphate diphosphatase: DSJ_05125.
Nicotinamide D-ribonucleotide <=> NAD+. ATP + Nicotinamide D-ribonucleotide <=> Diphosphate + NAD+ (R00137, EC 2.7.7.1, 2.7.7.18). Catalysed by nicotinate-nucleotide adenylyltransferase: DSJ_08030; HTH-type transcriptional regulator, transcriptional repressor of NAD biosynthesis genes: DSJ_04475.
Nicotinamide D-ribonucleotide <=> Nicotinate D-ribonucleotide. Nicotinamide D-ribonucleotide + H2O <=> Nicotinate D-ribonucleotide + Ammonia (R02322, EC 3.5.1.42). Catalysed by nicotinamide-nucleotide amidase: DSJ_05345.
Nicotinamide-beta-riboside <=> Nicotinamide D-ribonucleotide. ATP + Nicotinamide-beta-riboside <=> ADP + Nicotinamide D-ribonucleotide (R02324, EC 2.7.1.22). Catalysed by HTH-type transcriptional regulator, transcriptional repressor of NAD biosynthesis genes: DSJ_04475.
Deoxycytidine <=> Deoxyuridine. Deoxycytidine + H2O <=> Deoxyuridine + Ammonia (R02485, EC 3.5.4.5). Catalysed by cytidine deaminase: DSJ_16290.
Deoxyuridine <=> dUMP. ATP + Deoxyuridine <=> ADP + dUMP (R02099, EC 2.7.1.21). Catalysed by thymidine kinase: DSJ_14705.
Deoxyuridine <=> dUMP. dUMP + H2O <=> Deoxyuridine + Orthophosphate (R02102, EC 3.1.3.5, 3.1.3.89, 3.1.3.-). Catalysed by 5'-nucleotidase: DSJ_08155; 5'/3'-nucleotidase: DSJ_05295; 5'-nucleotidase: DSJ_15645; 5'-deoxynucleotidase: DSJ_17090; pyrimidine 5'-nucleotidase: DSJ_04455; 5'-nucleotidase / UDP-sugar diphosphatase: ushA.
Deoxyuridine <=> Uracil. Deoxyuridine + Orthophosphate <=> Uracil + 2-Deoxy-D-ribose 1-phosphate (R02484, EC 2.4.2.3, 2.4.2.4, 2.4.2.1). Catalysed by uridine phosphorylase: DSJ_21935; thymidine phosphorylase: DSJ_20795; purine-nucleoside phosphorylase: DSJ_20805.
(R)-Lactaldehyde <=> Methylglyoxal. (R)-Lactaldehyde + NAD+ <=> Methylglyoxal + NADH + H+ (R02527, EC 1.1.1.79). Catalysed by glyoxylate/hydroxypyruvate reductase: ghrA, DSJ_11605.
(R)-S-Lactoylglutathione <=> Methylglyoxal. (R)-S-Lactoylglutathione <=> Glutathione + Methylglyoxal (R02530, EC 4.4.1.5). Catalysed by lactoylglutathione lyase: DSJ_13065.
Mannitol <=> D-Mannitol 1-phosphate. Protein N(pi)-phospho-L-histidine + Mannitol <=> Protein histidine + D-Mannitol 1-phosphate (R02704, EC 2.7.1.197). Catalysed by mannitol PTS system EIICBA or EIICB component: DSJ_22385.
beta-D-Fructose 6-phosphate <=> alpha-D-Glucose 6-phosphate. alpha-D-Glucose 6-phosphate <=> beta-D-Fructose 6-phosphate (R02740, EC 5.3.1.9). Catalysed by glucose-6-phosphate isomerase: DSJ_03015.
2-Deoxy-D-ribose 1-phosphate <=> 2-Deoxy-D-ribose 5-phosphate (R02749, EC 5.4.2.7). Catalysed by phosphopentomutase: DSJ_20800.
2-Deoxy-D-ribose 5-phosphate <=> D-Glyceraldehyde 3-phosphate. 2-Deoxy-D-ribose 5-phosphate <=> D-Glyceraldehyde 3-phosphate + Acetaldehyde (R01066, EC 4.1.2.4). Catalysed by deoxyribose-phosphate aldolase: DSJ_20790.
2-Deoxy-D-ribose 5-phosphate <=> Deoxyribose. 2-Deoxy-D-ribose 5-phosphate + ADP <=> Deoxyribose + ATP (R02750, EC 2.7.1.15). Catalysed by ribokinase: DSJ_02060, DSJ_04315.
3-Oxoacyl-[acyl-carrier protein] <=> (3R)-3-Hydroxyacyl-[acyl-carrier protein]. (3R)-3-Hydroxyacyl-[acyl-carrier protein] + NADP+ <=> 3-Oxoacyl-[acyl-carrier protein] + NADPH + H+ (R02767, EC 1.1.1.100). Catalysed by 3-oxoacyl-[acyl-carrier protein] reductase: fabG, DSJ_13850.
(3R)-3-Hydroxyacyl-[acyl-carrier protein] <=> trans-2,3-Dehydroacyl-[acyl-carrier protein]. (3R)-3-Hydroxyacyl-[acyl-carrier protein] <=> trans-2,3-Dehydroacyl-[acyl-carrier protein] + H2O (R10208, EC 4.2.1.59). Catalysed by 3-hydroxyacyl-[acyl-carrier protein] dehydratase / trans-2-decenoyl-[acyl-carrier protein] isomerase: DSJ_09730; 3-hydroxyacyl-[acyl-carrier-protein] dehydratase: DSJ_06695.
UDP-N-acetylmuramoyl-L-alanine <=> UDP-N-acetylmuramoyl-L-alanyl-D-glutamate. ATP + UDP-N-acetylmuramoyl-L-alanine + D-Glutamate <=> ADP + Orthophosphate + UDP-N-acetylmuramoyl-L-alanyl-D-glutamate (R02783, EC 6.3.2.9). Catalysed by UDP-N-acetylmuramoylalanine--D-glutamate ligase: murD (DSJ_06235).
UDP-N-acetylmuramoyl-L-alanyl-gamma-D-glutamyl-L-lysine <=> UDPMurNAc(oyl-L-Ala-D-gamma-Glu-L-Lys-D-Ala-D-Ala). ATP + UDP-N-acetylmuramoyl-L-alanyl-gamma-D-glutamyl-L-lysine + D-Alanyl-D-alanine <=> ADP + Orthophosphate + UDPMurNAc(oyl-L-Ala-D-gamma-Glu-L-Lys-D-Ala-D-Ala) (R04573, EC 6.3.2.10). Catalysed by UDP-N-acetylmuramoyl-tripeptide--D-alanyl-D-alanine ligase: DSJ_06225.
UDPMurNAc(oyl-L-Ala-D-gamma-Glu-L-Lys-D-Ala-D-Ala) <=> MurAc(oyl-L-Ala-D-gamma-Glu-L-Lys-D-Ala-D-Ala)-diphospho-undecaprenol. UDPMurNAc(oyl-L-Ala-D-gamma-Glu-L-Lys-D-Ala-D-Ala) + di-trans,poly-cis-Undecaprenyl phosphate <=> UMP + MurAc(oyl-L-Ala-D-gamma-Glu-L-Lys-D-Ala-D-Ala)-diphospho-undecaprenol (R05629, EC 2.7.8.13). Catalysed by phospho-N-acetylmuramoyl-pentapeptide-transferase: DSJ_06230.
MurAc(oyl-L-Ala-D-gamma-Glu-L-Lys-D-Ala-D-Ala)-diphospho-undecaprenol <=> Undecaprenyl-diphospho-N-acetylmuramoyl-(N-acetylglucosamine)-L-alanyl-gamma-D-glutamyl-L-lysyl-D-alanyl-D-alanine. MurAc(oyl-L-Ala-D-gamma-Glu-L-Lys-D-Ala-D-Ala)-diphospho-undecaprenol + UDP-N-acetyl-alpha-D-glucosamine <=> Undecaprenyl-diphospho-N-acetylmuramoyl-(N-acetylglucosamine)-L-alanyl-gamma-D-glutamyl-L-lysyl-D-alanyl-D-alanine + UDP (R05662, EC 2.4.1.227). Catalysed by UDP-N-acetylglucosamine--N-acetylmuramyl-(pentapeptide) pyrophosphoryl-undecaprenol N-acetylglucosamine transferase: DSJ_06245.
XTP <=> Xanthosine 5'-phosphate. XTP + H2O <=> Xanthosine 5'-phosphate + Diphosphate (R02720, EC 3.6.1.66). Catalysed by XTP/dITP diphosphohydrolase: DSJ_04615, DSJ_25635.
Pantetheine <=> Pantetheine 4'-phosphate. ATP + Pantetheine <=> ADP + Pantetheine 4'-phosphate (R02971, EC 2.7.1.33). Catalysed by type I pantothenate kinase: DSJ_02000.
UDP-N-acetylmuramoyl-L-alanine <=> UDP-N-acetylmuramate. ATP + UDP-N-acetylmuramate + L-Alanine <=> ADP + Orthophosphate + UDP-N-acetylmuramoyl-L-alanine (R03193, EC 6.3.2.8). Catalysed by UDP-N-acetylmuramate--alanine ligase: DSJ_06250.
O-Acetyl-L-homoserine <=> L-Cystathionine. O-Acetyl-L-homoserine + L-Cysteine <=> L-Cystathionine + Acetate (R03217, EC 2.5.1.48). Catalysed by cystathionine gamma-synthase: DSJ_02730.
4-Trimethylammoniobutanal <=> 4-Trimethylammoniobutanoate. 4-Trimethylammoniobutanal + NAD+ + H2O <=> 4-Trimethylammoniobutanoate + NADH + H+ (R03283, EC 1.2.1.3). Catalysed by aldehyde dehydrogenase (NAD+): DSJ_11560.
3-Carboxy-cis,cis-muconate <=> 3,4-Dihydroxybenzoate. 3,4-Dihydroxybenzoate + Oxygen <=> 3-Carboxy-cis,cis-muconate (R01631, EC 1.13.11.3). Catalysed by protocatechuate 3,4-dioxygenase, alpha subunit: DSJ_20350; protocatechuate 3,4-dioxygenase, beta subunit: DSJ_20345.
L-Hydroxylysine <=> 5-Phosphooxy-L-lysine. GTP + L-Hydroxylysine <=> GDP + 5-Phosphooxy-L-lysine (R03378, EC 2.7.1.81). Catalysed by hydroxylysine kinase: DSJ_13320.
2',3'-Cyclic AMP <=> 3'-AMP. 2',3'-Cyclic AMP + H2O <=> 3'-AMP (R03537, EC 3.1.4.16). Catalysed by 2',3'-cyclic-nucleotide 2'-phosphodiesterase / 3'-nucleotidase: DSJ_21500.
3'-AMP <=> Adenosine. 3'-AMP + H2O <=> Adenosine + Orthophosphate (R01562, EC 3.1.3.6). Catalysed by 2',3'-cyclic-nucleotide 2'-phosphodiesterase / 3'-nucleotidase: DSJ_21500; 5'/3'-nucleotidase: DSJ_05295.
2',3'-Cyclic UMP <=> 3'-UMP. 2',3'-Cyclic UMP + H2O <=> 3'-UMP (R03538, EC 3.1.4.16). Catalysed by 2',3'-cyclic-nucleotide 2'-phosphodiesterase / 3'-nucleotidase: DSJ_21500.
3'-UMP <=> Uridine. 3'-UMP + H2O <=> Uridine + Orthophosphate (R01877, EC 3.1.3.6). Catalysed by 2',3'-cyclic-nucleotide 2'-phosphodiesterase / 3'-nucleotidase: DSJ_21500; 5'/3'-nucleotidase: DSJ_05295.
Carbamate <=> Carbamoyl phosphate. ATP + Carbamate <=> ADP + Carbamoyl phosphate (R01395, EC 6.3.5.5). Catalysed by carbamoyl-phosphate synthase large subunit: DSJ_06050; carbamoyl-phosphate synthase small subunit: DSJ_06045.
D-Allose <=> D-Allose 6-phosphate. ATP + D-Allose <=> ADP + D-Allose 6-phosphate (R03576, EC 2.7.1.55). Catalysed by allose kinase: DSJ_07880.
D-Allulose 6-phosphate <=> D-Fructose 6-phosphate (R09031, EC 5.1.3.-). Catalysed by D-allulose-6-phosphate 3-epimerase: DSJ_07885.
L-Selenocysteine <=> L-Alanine + Hydrogen selenide. L-Selenocysteine + Reduced acceptor <=> Hydrogen selenide + L-Alanine + Acceptor (R03599, EC 4.4.1.16). Catalysed by cysteine desulfurase / selenocysteine lyase: DSJ_12980.
Linoleate <=> Phosphatidylcholine. Phosphatidylcholine + H2O <=> 1-Acyl-sn-glycero-3-phosphocholine + Linoleate (R07064, EC 3.1.1.4). Catalysed by phospholipase A1/A2: DSJ_22020.
Glutaminyl-tRNA <=> L-Glutamine. ATP + L-Glutamine + tRNA(Gln) <=> AMP + Diphosphate + Glutaminyl-tRNA (R03652, EC 6.1.1.18). Catalysed by glutaminyl-tRNA synthetase: DSJ_08180.
Phylloquinone <=> Phylloquinol. Phylloquinone + NADH + H+ <=> Phylloquinol + NAD+ (R03816, EC 1.6.5.2). Catalysed by NAD(P)H dehydrogenase (quinone): DSJ_19820; NAD(P)H dehydrogenase (quinone): DSJ_09840; NAD(P)H dehydrogenase (quinone): DSJ_20980.
2',3'-Cyclic CMP <=> 3'-CMP. 2',3'-Cyclic CMP + H2O <=> 3'-CMP (R03929, EC 3.1.4.16). Catalysed by 2',3'-cyclic-nucleotide 2'-phosphodiesterase / 3'-nucleotidase: DSJ_21500.
3'-CMP <=> Cytidine. 3'-CMP + H2O <=> Cytidine + Orthophosphate (R02370, EC 3.1.3.6). Catalysed by 2',3'-cyclic-nucleotide 2'-phosphodiesterase / 3'-nucleotidase: DSJ_21500; 5'/3'-nucleotidase: DSJ_05295.
3-Hydroxyisovaleryl-CoA <=> 3-Methylcrotonyl-CoA. 3-Hydroxyisovaleryl-CoA <=> 3-Methylcrotonyl-CoA + H2O (R04137, EC 4.2.1.17). Catalysed by 3-hydroxyacyl-CoA dehydrogenase / enoyl-CoA hydratase / 3-hydroxybutyryl-CoA epimerase: DSJ_17355; 3-hydroxyacyl-CoA dehydrogenase / enoyl-CoA hydratase / 3-hydroxybutyryl-CoA epimerase / enoyl-CoA isomerase: DSJ_21870.
Globoside <=> alpha-D-Galactosyl-(1->4)-beta-D-galactosyl-(1->4)-beta-D-glucosyl-(1<->1)-ceramide. alpha-D-Galactosyl-(1->4)-beta-D-galactosyl-(1->4)-beta-D-glucosyl-(1<->1)-ceramide + N-Acetyl-D-galactosamine <=> Globoside + H2O (R04184, EC 3.2.1.52). Catalysed by hexosaminidase: DSJ_04160.
alpha-D-Galactosyl-(1->4)-beta-D-galactosyl-(1->4)-beta-D-glucosyl-(1<->1)-ceramide <=> Lactosylceramide. alpha-D-Galactosyl-(1->4)-beta-D-galactosyl-(1->4)-beta-D-glucosyl-(1<->1)-ceramide + H2O <=> D-Galactose + Lactosylceramide (R03618, EC 3.2.1.22). Catalysed by alpha-galactosidase: DSJ_04565.
(2S,3S)-3-Hydroxy-2-methylbutanoyl-CoA <=> 2-Methylacetoacetyl-CoA. (2S,3S)-3-Hydroxy-2-methylbutanoyl-CoA + NAD+ <=> 2-Methylacetoacetyl-CoA + NADH + H+ (R04203, EC 1.1.1.35). Catalysed by 3-hydroxyacyl-CoA dehydrogenase / enoyl-CoA hydratase / 3-hydroxybutyryl-CoA epimerase: DSJ_17355; 3-hydroxyacyl-CoA dehydrogenase / enoyl-CoA hydratase / 3-hydroxybutyryl-CoA epimerase / enoyl-CoA isomerase: DSJ_21870.
(2S,3S)-3-Hydroxy-2-methylbutanoyl-CoA <=> 2-Methylbut-2-enoyl-CoA. (2S,3S)-3-Hydroxy-2-methylbutanoyl-CoA <=> 2-Methylbut-2-enoyl-CoA + H2O (R04204, EC 4.2.1.17). Catalysed by 3-hydroxyacyl-CoA dehydrogenase / enoyl-CoA hydratase / 3-hydroxybutyryl-CoA epimerase: DSJ_17355; 3-hydroxyacyl-CoA dehydrogenase / enoyl-CoA hydratase / 3-hydroxybutyryl-CoA epimerase / enoyl-CoA isomerase: DSJ_21870.
N-Acetyl-D-galactosaminyl-(N-acetylneuraminyl)-D-galactosyl-D-glucosylceramide <=> GM3. N-Acetyl-D-galactosaminyl-(N-acetylneuraminyl)-D-galactosyl-D-glucosylceramide + H2O <=> GM3 + N-Acetyl-D-galactosamine (R04586, EC 3.2.1.52). Catalysed by hexosaminidase: DSJ_04160.
5-Hydroxyindoleacetaldehyde <=> 5-Hydroxyindoleacetate. 5-Hydroxyindoleacetaldehyde + NAD+ + H2O <=> 5-Hydroxyindoleacetate + H+ + NADH (R04903, EC 1.2.1.3). Catalysed by aldehyde dehydrogenase (NAD+): DSJ_11560.
L-Selenocysteine <=> L-Selenocystathionine. O-Phosphorylhomoserine + L-Selenocysteine <=> L-Selenocystathionine + Orthophosphate (R04944, EC 2.5.1.48). Catalysed by cystathionine gamma-synthase: DSJ_02730.
L-Selenocystathionine <=> Selenohomocysteine. L-Selenocystathionine + H2O <=> Selenohomocysteine + Ammonia + Pyruvate (R04941, EC 4.4.1.13). Catalysed by cysteine-S-conjugate beta-lyase: DSJ_20380; cysteine-S-conjugate beta-lyase: DSJ_15350.
Selenohomocysteine <=> L-Selenomethionine. Selenohomocysteine + 5-Methyltetrahydropteroyltri-L-glutamate <=> L-Selenomethionine + Tetrahydropteroyltri-L-glutamate (R09365, EC 2.1.1.14). Catalysed by 5-methyltetrahydropteroyltriglutamate--homocysteine methyltransferase: DSJ_13435.
L-Selenomethionine <=> Selenomethionyl-tRNA(Met). ATP + L-Selenomethionine + tRNA(Met) <=> AMP + Diphosphate + Selenomethionyl-tRNA(Met) (R04773, EC 6.1.1.10). Catalysed by methionyl-tRNA synthetase: metG (DSJ_16270).
L-Selenocysteine <=> L-Selenocystathionine. O-Succinyl-L-homoserine + L-Selenocysteine <=> L-Selenocystathionine + Succinate (R04946, EC 2.5.1.48). Catalysed by cystathionine gamma-synthase: DSJ_02730.
GA2 <=> Lactosylceramide. GA2 + H2O <=> Lactosylceramide + N-Acetyl-D-galactosamine (R03492, EC 3.2.1.52). Catalysed by hexosaminidase: DSJ_04160.
2',3'-Cyclic GMP <=> Guanosine 3'-phosphate. 2',3'-Cyclic GMP + H2O <=> Guanosine 3'-phosphate (R05135, EC 3.1.4.16). Catalysed by 2',3'-cyclic-nucleotide 2'-phosphodiesterase / 3'-nucleotidase: DSJ_21500.
Guanosine 3'-phosphate <=> Guanosine. Guanosine 3'-phosphate + H2O <=> Guanosine + Orthophosphate (R02148, EC 3.1.3.6). Catalysed by 2',3'-cyclic-nucleotide 2'-phosphodiesterase / 3'-nucleotidase: DSJ_21500; 5'/3'-nucleotidase: DSJ_05295.
trans-3-Chloroacrylic acid <=> trans-3-Chloroallyl aldehyde. trans-3-Chloroallyl aldehyde + H2O <=> trans-3-Chloroacrylic acid + 2 H+ (R05237, EC 1.2.1.3). Catalysed by aldehyde dehydrogenase (NAD+): DSJ_11560.
trans-3-Chloroallyl aldehyde <=> trans-3-Chloro-2-propene-1-ol. trans-3-Chloro-2-propene-1-ol + NAD+ <=> trans-3-Chloroallyl aldehyde + NADH + H+ (R05233, EC 1.1.1.1). Catalysed by S-(hydroxymethyl)glutathione dehydrogenase / alcohol dehydrogenase: DSJ_16345; acetaldehyde dehydrogenase / alcohol dehydrogenase: DSJ_14700; alcohol dehydrogenase, propanol-preferring: DSJ_06835.
cis-3-Chloroacrylic acid <=> cis-3-Chloroallyl aldehyde. cis-3-Chloroallyl aldehyde + H2O <=> cis-3-Chloroacrylic acid + 2 H+ (R05238, EC 1.2.1.3). Catalysed by aldehyde dehydrogenase (NAD+): DSJ_11560.
cis-3-Chloroallyl aldehyde <=> cis-3-Chloro-2-propene-1-ol. cis-3-Chloro-2-propene-1-ol + NAD+ <=> cis-3-Chloroallyl aldehyde + NADH + H+ (R05234, EC 1.1.1.1). Catalysed by S-(hydroxymethyl)glutathione dehydrogenase / alcohol dehydrogenase: DSJ_16345; acetaldehyde dehydrogenase / alcohol dehydrogenase: DSJ_14700; alcohol dehydrogenase, propanol-preferring: DSJ_06835.
Chloroacetic acid <=> Chloroacetaldehyde. Chloroacetaldehyde + NAD+ + H2O <=> Chloroacetic acid + NADH + H+ (R05286, EC 1.2.1.3). Catalysed by aldehyde dehydrogenase (NAD+): DSJ_11560.
Chloroacetic acid <=> Glycolate. Chloroacetic acid + H2O <=> Glycolate + Hydrochloric acid (R05287, EC 3.8.1.2). Catalysed by 2-haloacid dehalogenase: DSJ_11460, DSJ_11565, DSJ_13325.
cis-2-Chloro-4-carboxymethylenebut-2-en-1,4-olide <=> 2-Chloromaleylacetate. cis-2-Chloro-4-carboxymethylenebut-2-en-1,4-olide + H2O <=> 2-Chloromaleylacetate (R05511, EC 3.1.1.45). Catalysed by carboxymethylenebutenolidase: DSJ_21940.
D-Galactarate <=> 5-Dehydro-4-deoxy-D-glucarate. D-Galactarate <=> 5-Dehydro-4-deoxy-D-glucarate + H2O (R05608, EC 4.2.1.42). Catalysed by galactarate dehydratase: DSJ_05080.
Reduced riboflavin <=> Riboflavin. Reduced riboflavin + NADP+ <=> Riboflavin + NADPH + H+ (R05707, EC 1.5.1.41). Catalysed by NAD(P)H-flavin reductase: DSJ_21880.
L-Allothreonine <=> Glycine. L-Allothreonine <=> Glycine + Acetaldehyde (R06171, EC 4.1.2.48). Catalysed by threonine aldolase: DSJ_09405.
(R,R)-Tartaric acid <=> 2-Hydroxy-3-oxosuccinate. (R,R)-Tartaric acid + NAD+ <=> 2-Hydroxy-3-oxosuccinate + NADH + H+ (R06180, EC 1.1.1.93). Catalysed by tartrate dehydrogenase/decarboxylase / D-malate dehydrogenase: DSJ_03575.
1-(1-Alkenyl)-sn-glycero-3-phosphoethanolamine <=> O-1-Alk-1-enyl-2-acyl-sn-glycero-3-phosphoethanolamine. O-1-Alk-1-enyl-2-acyl-sn-glycero-3-phosphoethanolamine + H2O <=> 1-(1-Alkenyl)-sn-glycero-3-phosphoethanolamine + Carboxylate (R07379, EC 3.1.1.4). Catalysed by phospholipase A1/A2: DSJ_22020.
4-Fluoromuconolactone <=> 2-Maleylacetate. 4-Fluoromuconolactone + H2O <=> 2-Maleylacetate + Hydrofluoric acid (R08121, EC 3.1.1.45). Catalysed by carboxymethylenebutenolidase: DSJ_21940.
Ethanol <=> Acetaldehyde. Ethanol + Ubiquinone <=> Acetaldehyde + Ubiquinol (R09479, EC 1.1.5.5). Catalysed by alcohol dehydrogenase (quinone), cytochrome c subunit: DSJ_03270.
Reduced riboflavin <=> Riboflavin. Reduced riboflavin + NAD+ <=> Riboflavin + NADH + H+ (R09750, EC 1.5.1.41). Catalysed by NAD(P)H-flavin reductase: DSJ_21880.
1D-chiro-Inositol <=> 1-Keto-D-chiro-inositol. 1D-chiro-Inositol + NAD+ <=> 1-Keto-D-chiro-inositol + NADH + H+ (R09951, EC 1.1.1.369). Catalysed by myo-inositol 2-dehydrogenase / D-chiro-inositol 1-dehydrogenase: DSJ_01300.
Linamarin <=> Acetone cyanohydrin. Linamarin + H2O <=> Acetone cyanohydrin + beta-D-Glucose (R10040, EC 3.2.1.21). Catalysed by beta-glucosidase: DSJ_08985.
Biotin sulfoxide <=> Biotin. Biotin sulfoxide + NADPH + H+ <=> Biotin + NADP+ + H2O (R10127, EC 1.-.-.-). Catalysed by biotin/methionine sulfoxide reductase: DSJ_04175.
Propane-1,2-diol <=> Hydroxyacetone. Propane-1,2-diol + NAD+ <=> Hydroxyacetone + NADH + H+ (R10717, EC 1.1.1.6). Catalysed by glycerol dehydrogenase: DSJ_15335, gldA.
L-Allothreonine <=> L-2-Amino-3-oxobutanoic acid. L-Allothreonine + NADP+ <=> L-2-Amino-3-oxobutanoic acid + NADPH + H+ (R10851, EC 1.1.1.381). Catalysed by 3-hydroxy acid dehydrogenase / malonic semialdehyde reductase: DSJ_14040.
(S)-2-Aminobutanoate <=> 2-Oxobutanoate. (S)-2-Aminobutanoate + 2-Oxoglutarate <=> 2-Oxobutanoate + L-Glutamate (R10991, EC 2.6.1.42). Catalysed by branched-chain amino acid aminotransferase: DSJ_01805.
(S)-2-Aminobutanoate <=> gamma-L-Glutamyl-L-2-aminobutyrate. ATP + L-Glutamate + (S)-2-Aminobutanoate <=> ADP + Orthophosphate + gamma-L-Glutamyl-L-2-aminobutyrate (R10993, EC 6.3.2.2). Catalysed by glutamate---cysteine ligase: DSJ_05400.
gamma-L-Glutamyl-L-2-aminobutyrate <=> Ophthalmate. ATP + gamma-L-Glutamyl-L-2-aminobutyrate + Glycine <=> ADP + Orthophosphate + Ophthalmate (R10994, EC 6.3.2.3). Catalysed by glutathione synthase: DSJ_04645.
Oxamate <=> Oxalate. Oxamate + H2O <=> Oxalate + Ammonia (R11617, EC 3.5.1.126). Catalysed by oxamate amidohydrolase: DSJ_19490.
H. pylori KDO2-lipid IVA <=> Stearoyl-KDO2-lipid IVA. Octadecanoyl-[acyl-carrier protein] + H. pylori KDO2-lipid IVA <=> Stearoyl-KDO2-lipid IVA + Acyl-carrier protein (R12193, EC 2.3.1.-). Catalysed by Kdo2-lipid IVA lauroyltransferase/acyltransferase: DSJ_10460.
Acyl-[acyl-carrier protein] <=> Acyl phosphate. Acyl-[acyl-carrier protein] + Orthophosphate <=> Acyl phosphate + Acyl-carrier protein (R12240, EC 2.3.1.274). Catalysed by phosphate acyltransferase: DSJ_10650.
Daidzin <=> Daidzein. Daidzin + H2O <=> Daidzein + beta-D-Glucose (R13051, EC 3.2.1.21). Catalysed by beta-glucosidase: DSJ_08985.
Acyl-[acyl-carrier protein] + Malonyl-[acyl-carrier protein] <=> 3-Oxoacyl-[acyl-carrier protein] + CO2 + Acyl-carrier protein (R02768, EC 2.3.1.179, 2.3.1.41). Catalysed by 3-oxoacyl-[acyl-carrier-protein] synthase I: DSJ_17300; 3-oxoacyl-[acyl-carrier-protein] synthase II: DSJ_10675.

## Other genes on the map
DSJ_08350: cyd operon protein YbgT [K00424; EC 7.1.1.7]
DSJ_02145: F0F1 ATP synthase subunit A [K02108]
DSJ_02155: F0F1 ATP synthase subunit B [K02109]
DSJ_02150: ATP F0F1 synthase subunit C [K02110]
DSJ_02165: F0F1 ATP synthase subunit alpha [K02111; EC 7.1.2.2, 7.2.2.1]
DSJ_02175: F0F1 ATP synthase subunit beta [K02112; EC 7.1.2.2, 7.2.2.1]
DSJ_02160: F0F1 ATP synthase subunit delta [K02113]
atpC (DSJ_02180): F0F1 ATP synthase subunit epsilon [K02114]
DSJ_02170: F0F1 ATP synthase subunit gamma [K02115]
DSJ_19205: cytochrome o ubiquinol oxidase subunit III [K02299]
DSJ_19210: cytochrome o ubiquinol oxidase subunit IV [K02300]
DSJ_08170: glucosamine-6-phosphate deaminase [K02564; EC 3.5.99.6]
DSJ_15920: glycosyl transferase [K02840; EC 2.4.1.-]
DSJ_02545: lipopolysaccharide heptosyltransferase 1 [K02841; EC 2.4.99.23]
DSJ_02540: ADP-heptose--LPS heptosyltransferase [K02843; EC 2.4.99.24]
DSJ_02465: glycosyl transferase family 1 [K02844; EC 2.4.1.-]
DSJ_15915: O-antigen ligase [K02847; EC 2.4.99.26]
DSJ_02470: putative lipopolysaccharide heptosyltransferase III [K02849; EC 2.4.99.25]
DSJ_04180: peptidoglycan synthase [K03587; EC 3.4.16.4]
DSJ_06215: peptidoglycan glycosyltransferase FtsI [K03587; EC 3.4.16.4]
DSJ_03890: monofunctional biosynthetic peptidoglycan transglycosylase [K03814; EC 2.4.99.28]
DSJ_10745: FAD-dependent oxidoreductase [K03885; EC 1.6.5.9]
DSJ_06550: penicillin-binding protein 1B [K05365; EC 2.4.99.28, 3.4.16.4]
DSJ_00980: carboxypeptidase/penicillin-binding protein 1A [K05366; EC 2.4.99.28, 3.4.16.4]
DSJ_07515: penicillin-binding protein 1C [K05367; EC 2.4.99.28]
DSJ_08015: penicillin-binding protein 2 [K05515; EC 3.4.16.4]
DSJ_20810: penicillin-binding protein 2 [K05515; EC 3.4.16.4]
DSJ_08000: serine-type D-Ala-D-Ala carboxypeptidase [K07258; EC 3.4.16.4]
DSJ_09275: serine-type D-Ala-D-Ala carboxypeptidase [K07258; EC 3.4.16.4]
DSJ_15780: serine-type D-Ala-D-Ala carboxypeptidase [K07258; EC 3.4.16.4]
DSJ_04010: serine-type D-Ala-D-Ala carboxypeptidase [K07259; EC 3.4.16.4, 3.4.21.-]
DSJ_21375: alpha-glucosidase [K15922; EC 3.2.1.199]
DSJ_04120: hypothetical protein [K24843]
DSJ_21380: aldose epimerase [K28636; EC 5.1.3.43]
DSJ_14895: isomerase/hydrolase [K29029; EC 5.3.2.2]

## Modules complete in this genome
Valine/isoleucine biosynthesis, pyruvate => valine / 2-oxobutanoate => isoleucine (M00019)
Serine biosynthesis, glycerate-3P => serine (M00020)
Cysteine biosynthesis, serine => cysteine (M00021)
Shikimate pathway, phosphoenolpyruvate + erythrose-4P => chorismate (M00022)
Tryptophan biosynthesis, chorismate => tryptophan (M00023)
Phenylalanine biosynthesis, chorismate => phenylpyruvate => phenylalanine (M00024)
Tyrosine biosynthesis, chorismate => HPP => tyrosine (M00025)
Riboflavin biosynthesis, plants and bacteria, GTP => riboflavin/FMN/FAD (M00125)
Tetrahydrofolate biosynthesis, GTP => THF (M00126)
C10-C20 isoprenoid biosynthesis, bacteria (M00364)
Histidine biosynthesis, PRPP => histidine (M00026)
Ornithine biosynthesis, glutamate => ornithine (M00028)
De novo purine biosynthesis, PRPP + glutamine => IMP (M00048)
Adenine ribonucleotide biosynthesis, IMP => ADP,ATP (M00049)
Guanine ribonucleotide biosynthesis, IMP => GDP,GTP (M00050)
De novo pyrimidine biosynthesis, glutamine (+ PRPP) => UMP (M00051)
Pyrimidine ribonucleotide biosynthesis, UMP => UDP/UTP,CDP/CTP (M00052)
Deoxyribonucleotide biosynthesis, ADP/GDP/CDP/UDP => dATP/dGTP/dCTP/dUTP (M00053)
Methionine salvage pathway (M00034)
beta-Oxidation, acyl-CoA synthesis (M00086)
Polyamine biosynthesis, arginine => agmatine => putrescine => spermidine (M00133)
KDO2-lipid A biosynthesis, Raetz pathway, LpxL-LpxM type (M00060)
Glucuronate degradation, glucuronate => pyruvate + glyceraldehyde-3P (M00061)
CMP-KDO biosynthesis, ribulose-5P => CMP-KDO (M00063)
ADP-LDmanHep biosynthesis, sedoheptulose-7P => ADP-LDmanHep (M00064)
Cytochrome bd ubiquinol oxidase (M00153)
NADH:quinone oxidoreductase, prokaryotes (M00144)
Succinate dehydrogenase, prokaryotes (M00149)
Citrate cycle, first carbon oxidation, oxaloacetate => 2-oxoglutarate (M00010)
Citrate cycle, second carbon oxidation, 2-oxoglutarate => oxaloacetate (M00011)
Glyoxylate cycle (M00012)
Glycolysis, core module involving three-carbon compounds (M00002)
Gluconeogenesis, oxaloacetate => fructose-6P (M00003)
Pentose phosphate pathway (Pentose phosphate cycle) (M00004)
PRPP biosynthesis, ribose-5P => PRPP (M00005)
Pentose phosphate pathway, oxidative phase, glucose-6P => ribulose-5P (M00006)
Glycolysis (Embden-Meyerhof pathway), glucose => pyruvate (M00001)
NAD biosynthesis, aspartate => quinolinate => NAD (M00115)
Ubiquinone biosynthesis, prokaryotes, chorismate (+ polyprenyl-PP) => ubiquinol (M00117)
Glutathione biosynthesis, glutamate => glutathione (M00118)
Pantothenate biosynthesis, valine/L-aspartate => pantothenate (M00119)
Pentose phosphate pathway, non-oxidative phase, fructose-6P => ribose-5P (M00007)
Citrate cycle (TCA cycle, Krebs cycle) (M00009)
Proline biosynthesis, glutamate => proline (M00015)
Lysine biosynthesis, succinyl-DAP pathway, aspartate => lysine (M00016)
Methionine biosynthesis, aspartate => homoserine => methionine (M00017)
Threonine biosynthesis, aspartate => homoserine => threonine (M00018)
Coenzyme A biosynthesis, pantothenate => CoA (M00120)
Heme biosynthesis, plants and bacteria, glutamate => heme (M00121)
Biotin biosynthesis, pimeloyl-ACP/CoA => biotin (M00123)
Pyridoxal phosphate biosynthesis, erythrose-4P => pyridoxal-P (M00124)
C5 isoprenoid biosynthesis, non-mevalonate pathway (M00096)
Lycopene biosynthesis, geranylgeranyl-PP => lycopene (M00097)
Assimilatory sulfate reduction, sulfate => H2S (M00176)
UDP-Glc biosynthesis, Glc => UDP-Glc (M00549)
Betaine biosynthesis, choline => betaine (M00555)
Glycine cleavage system (M00621)
Galactose degradation, Leloir pathway, galactose => alpha-D-glucose-1P (M00632)
Und-P-alpha-L-Ara4N biosynthesis, UDP-Glc => UDP-L-Ara4FN => Und-P-alpha-L-Ara4N (M00761)
Cytochrome o ubiquinol oxidase (M00417)
Assimilatory nitrate reduction, nitrate => ammonia (M00531)
UDP-Gal biosynthesis, Gal => UDP-Gal (M00554)
Isoleucine biosynthesis, threonine => 2-oxobutanoate => isoleucine (M00570)
Pimeloyl-ACP biosynthesis, BioC-BioH pathway, malonyl-ACP => pimeloyl-ACP (M00572)
Galacturonate degradation, bacteria, galacturonate => pyruvate + glyceraldehyde-3P (M00631)
F-type ATPase, prokaryotes and chloroplasts (M00157)
Phosphate acetyltransferase-acetate kinase pathway, acetyl-CoA => acetate (M00579)
Leucine biosynthesis, 2-oxoisovalerate => 2-oxoisocaproate (M00432)
Fatty acid biosynthesis, initiation (M00082)
Fatty acid biosynthesis, elongation (M00083)
CAM (Crassulacean acid metabolism), dark (M00168)
Pyruvate oxidation, pyruvate => acetyl-CoA (M00307)
beta-Oxidation (M00087)
Phosphatidylethanolamine (PE) biosynthesis, PA => PS => PE (M00093)
Arginine biosynthesis, ornithine => arginine (M00844)
Siroheme biosynthesis, glutamyl-tRNA => siroheme (M00846)
Glycogen degradation, glycogen => glucose-6P (M00855)
dTDP-L-Rha biosynthesis, Glc-1P => dTDP-L-Rha (M00793)
Arginine succinyltransferase pathway, arginine => glutamate (M00879)
Lipoic acid biosynthesis, plants and bacteria, octanoyl-ACP => dihydrolipoyl-E2/H (M00881)
Molybdenum cofactor biosynthesis, GTP => molybdenum cofactor (M00880)
Pyrimidine deoxyribonucleotide biosynthesis, UDP => dTTP (M00938)
Pyrimidine degradation, uracil => 3-hydroxypropanoate (M00939)
Proline degradation, proline => glutamate (M00970)
Guanine ribonucleotide degradation, GMP => Urate (M00959)
UDP-GlcNAc biosynthesis, prokaryotes, Fru-6P => UDP-GlcNAc (M00909)
Adenine ribonucleotide degradation, AMP => Urate (M00958)
Aerobactin biosynthesis, lysine => aerobactin (M00918)
Thiamine salvage pathway, HMP/HET => TMP (M00899)
Ubiquinone biosynthesis, O2-independent, prokaryotes, chorismate (+ polyprenyl-PP) => ubiquinol (M00989)
UDP-MurNAc biosynthesis, Fru-6P => UDP-MurNAc (M00995)
PreQ1 biosynthesis, GTP => 7-Aminomethyl-7-deazaguanine (M00988)
UDP-GlcA/GalA biosynthesis, UDP-Glc => UDP-GlcA => UDP-GalA (M00999)
Sulfoquinovose degradation, sulfoglycolytic Embden-Meyerhof pathway, beta-sulfoquinovose => (S)-DHPS (M01049)
UDP-ManNAcA biosynthesis, UDP-GlcNAc => UDP-ManNAcA (M01014)
dTDP-D-Fuc4NAc biosynthesis, Glc-1P => dTDP-D-Fuc4NAc (M01025)
Zeaxanthin biosynthesis, lycopene => beta-carotene => zeaxanthin (M01045)

## Related pathways
Glycolysis / Gluconeogenesis; Citrate cycle (TCA cycle); Pentose phosphate pathway; Pentose and glucuronate interconversions; Fructose and mannose metabolism; Galactose metabolism; Ascorbate and aldarate metabolism; Fatty acid biosynthesis; Fatty acid degradation; Ubiquinone and other terpenoid-quinone biosynthesis; Oxidative phosphorylation; Arginine biosynthesis; Purine metabolism; Pyrimidine metabolism; Alanine, aspartate and glutamate metabolism; Glycine, serine and threonine metabolism; Monobactam biosynthesis; Cysteine and methionine metabolism; Valine, leucine and isoleucine degradation; Valine, leucine and isoleucine biosynthesis; Lysine biosynthesis; Lysine degradation; Arginine and proline metabolism; Carbapenem biosynthesis; Histidine metabolism; Tyrosine metabolism; Phenylalanine metabolism; Chlorocyclohexane and chlorobenzene degradation; Benzoate degradation; Fluorobenzoate degradation; Tryptophan metabolism; Phenylalanine, tyrosine and tryptophan biosynthesis; Novobiocin biosynthesis; beta-Alanine metabolism; Taurine and hypotaurine metabolism; Phosphonate and phosphinate metabolism; Selenocompound metabolism; Cyanoamino acid metabolism; D-Amino acid metabolism; Glutathione metabolism; Starch and sucrose metabolism; Other glycan degradation; Amino sugar and nucleotide sugar metabolism; Streptomycin biosynthesis; Polyketide sugar unit biosynthesis; Acarbose and validamycin biosynthesis; Lipopolysaccharide biosynthesis; O-Antigen nucleotide sugar biosynthesis; O-Antigen repeat unit biosynthesis; Exopolysaccharide biosynthesis; Peptidoglycan biosynthesis; Teichoic acid biosynthesis; Glycerolipid metabolism; Inositol phosphate metabolism; Glycerophospholipid metabolism; Ether lipid metabolism; alpha-Linolenic acid metabolism; Sphingolipid metabolism; Pyruvate metabolism; Toluene degradation; Chloroalkane and chloroalkene degradation; Naphthalene degradation; Aminobenzoate degradation; Glyoxylate and dicarboxylate metabolism; Nitrotoluene degradation; Propanoate metabolism; Butanoate metabolism; C5-Branched dibasic acid metabolism; One carbon pool by folate; Methane metabolism; Carbon fixation by Calvin cycle; Other carbon fixation pathways; Thiamine metabolism; Riboflavin metabolism; Vitamin B6 metabolism; Nicotinate and nicotinamide metabolism; Pantothenate and CoA biosynthesis; Biotin metabolism; Lipoic acid metabolism; Folate biosynthesis; Atrazine degradation; Porphyrin metabolism; Terpenoid backbone biosynthesis; Carotenoid biosynthesis; Pinene, camphor and geraniol degradation; Nitrogen metabolism; Sulfur metabolism; Caprolactam degradation; Degradation of flavonoids; Biosynthesis of various other secondary metabolites; Biosynthesis of various plant secondary metabolites; Biosynthesis of unsaturated fatty acids
